One subsystem of AGORA2 uncultured Clostridium sp ERR1022385, a genome-scale metabolic model of uncultured Clostridium sp ERR1022385, version 2.01: 16 reactions.

1. Chorismate pyruvate lyase, EC 4.1.3.40
   chorismate => 4-hydroxybenzoate + Pyruvate  (cytosol)
   MetaNetX MNXR1161

2. Hydroxybenzoate octaprenyltransferase, EC 2.5.1.39
   4-hydroxybenzoate + all-trans-Octaprenyl diphosphate => 3-Octaprenyl-4-hydroxybenzoate + Diphosphate  (cytosol)
   MetaNetX MNXR55621

3. Octaprenyl-hydroxybenzoate decarboxylase, EC 4.1.1.-
   3-Octaprenyl-4-hydroxybenzoate + proton => 2-Octaprenylphenol + Carbon dioxide  (cytosol)
   MetaNetX MNXR3978

4. 2-Octaprenylphenol hydroxylase (anaerobic)
   2-Octaprenylphenol + 2 ATP + 3 Water + Nicotinamide adenine dinucleotide => 2-Octaprenyl-6-hydroxyphenol + 2 ADP + 3 proton + Nicotinamide adenine dinucleotide - reduced + 2 hydrogenphosphate  (cytosol)
   MetaNetX MNXR3981

5. 2-octaprenyl-6-hydroxyphenol methylase, EC 2.1.1.222, 2.1.1.64
   2-Octaprenyl-6-hydroxyphenol + S-Adenosyl-L-methionine => 2-Octaprenyl-6-methoxyphenol + S-Adenosyl-L-homocysteine + proton  (cytosol)
   MetaNetX MNXR3953

6. 2-octaprenyl-6-methoxyphenol hydroxylase (anaerobic), EC 1.14.13.-
   2-Octaprenyl-6-methoxyphenol + 2 ATP + 3 Water + Nicotinamide adenine dinucleotide => 2-Octaprenyl-6-methoxy-1,4-benzoquinol + 2 ADP + 3 proton + Nicotinamide adenine dinucleotide - reduced + 2 hydrogenphosphate  (cytosol)

7. 2-Octaprenyl-6-methoxy-benzoquinol methylase, EC 2.1.1.201
   2-Octaprenyl-6-methoxy-1,4-benzoquinol + S-Adenosyl-L-methionine => 2-Octaprenyl-3-methyl-6-methoxy- 1,4-benzoquinol + S-Adenosyl-L-homocysteine + proton  (cytosol)
   MetaNetX MNXR69584

8. 2-Octaprenyl-3-methyl-6-methoxy-1,4-benzoquinol hydroxylase (anaerobic), EC 1.14.13.-
   2-Octaprenyl-3-methyl-6-methoxy- 1,4-benzoquinol + 2 ATP + 3 Water + Nicotinamide adenine dinucleotide => 2-Octaprenyl-3-methyl-5-hydroxy-6-methoxy-1,4-benzoquinol + 2 ADP + 3 proton + Nicotinamide adenine dinucleotide - reduced + 2 hydrogenphosphate  (cytosol)
   MetaNetX MNXR69587

9. 3-Dimethylubiquinonol 3-methyltransferase, EC 2.1.1.64
   2-Octaprenyl-3-methyl-5-hydroxy-6-methoxy-1,4-benzoquinol + S-Adenosyl-L-methionine => S-Adenosyl-L-homocysteine + proton + Ubiquinol-8  (cytosol)
   MetaNetX MNXR1632

10. 2 succinyl 6 hydroxy 2 4 cyclohexadiene 1 carboxylate synthase, EC 4.2.99.20, 2.2.1.9
   2-Oxoglutarate + proton + Isochorismate <=> 2-Succinyl-6-hydroxy-2,4-cyclohexadiene-1-carboxylate + Carbon dioxide + Pyruvate  (cytosol)
   MetaNetX MNXR27537

11. O-succinylbenzoate-CoA synthase, EC 4.2.1.-
   2-Succinyl-6-hydroxy-2,4-cyclohexadiene-1-carboxylate => Water + o-Succinylbenzoate  (cytosol)
   MetaNetX MNXR4945

12. o-succinylbenzoate-CoA ligase, EC 6.2.1.26
   ATP + Coenzyme A + o-Succinylbenzoate => AMP + Diphosphate + O-Succinylbenzoyl-CoA  (cytosol)
   MetaNetX MNXR4944

13. naphthoate synthase, EC 4.1.3.36
   O-Succinylbenzoyl-CoA => Coenzyme A + 1,4-Dihydroxy-2-naphthoate  (cytosol)
   MetaNetX MNXR3857

14. 1,4-dihydroxy-2-naphthoate octaprenyltransferase, EC 2.5.1.74
   1,4-Dihydroxy-2-naphthoate + proton + all-trans-Octaprenyl diphosphate => 2-Demethylmenaquinol 8 + Carbon dioxide + Diphosphate  (cytosol)
   MetaNetX MNXR55224

15. S-adenosylmethione:2-demthylmenaquinole methyltransferase (menaquinone 8), EC 2.1.1.163
   2-Demethylmenaquinol 8 + S-Adenosyl-L-methionine => S-Adenosyl-L-homocysteine + proton + Menaquinol 8  (cytosol)
   MetaNetX MNXR710

16. isochorismate synthase, EC 5.4.99.6
   chorismate <=> Isochorismate  (cytosol)
   MetaNetX MNXR3070

Subsystem: Ubiquinone and other terpenoid-quinone biosynthesis